Biosynthesis of siderophore group nonribosomal peptides in Staphylococcus aureus (strain Newman)
Subsystem of Path2Models BMID000000141319, a genome-scale metabolic model of Staphylococcus aureus (strain Newman). It holds 1 reaction and 1 gene.
The model assigns no subsystems; reactions are grouped by the KEGG pathway of their KEGG reaction, so a group may be only a fragment of its pathway. Arrows are two-way because the pipeline did not curate directions.

- chorismate(2-) <=> isochorismate(2-) in the intracellular. chorismate hydroxymutase (EC 5.4.4.2, 5.4.99.6), encoded by NWMN_0912. KEGG R01717.